Galactose metabolism in Nitrosomonas sp. AL212
Subsystem of Path2Models BMID000000140529, a genome-scale metabolic model of Nitrosomonas sp. AL212. It holds 11 reactions and 9 genes.
The model assigns no subsystems; reactions are grouped by the KEGG pathway of their KEGG reaction, so a group may be only a fragment of its pathway. Arrows are two-way because the pipeline did not curate directions.

1. alpha-D-Glucose 1-phosphate 1,6-phosphomutase (MNXR34277_i), EC 5.4.2.10, 5.4.2.2, 5.4.2.5, 5.4.2.6, 5.4.2.8
   alpha-D-glucose 6-phosphate(2-) <-> alpha-D-glucose 1-phosphate(2-)  (intracellular)
   Genes: NAL212_0853 or MetaCyc_GHZ8_699_MONOMER
   KEGG R00959

2. UTP:alpha-D-glucose-1-phosphate uridylyltransferase (MNXR37123_i), EC 2.7.7.9
   H(+) + diphosphate(3-) + UDP-D-glucose(2-) <-> H(+) + UTP (3-) + alpha-D-glucose 1-phosphate(2-)  (intracellular)
   Genes: NAL212_1830 or MetaCyc_GHZ8_1690_MONOMER
   KEGG R00289

3. UDP-glucose:alpha-D-galactose-1-phosphate uridylyltransferase (MNXR56013_i), EC 2.7.7.12
   alpha-D-galactose 1-phosphate(2-) + UDP-D-glucose(2-) <-> alpha-D-glucose 1-phosphate(2-) + UDP-alpha-D-galactose  (intracellular)
   KEGG R00955

4. UDP-glucose 4-epimerase (MNXR55998_i), EC 5.1.3.2
   UDP-D-glucose(2-) <-> UDP-alpha-D-galactose  (intracellular)
   Genes: NAL212_0735 or NAL212_1831 or MetaCyc_GHZ8_1691_MONOMER
   KEGG R00291

5. UDP-D-galactopyranose furanomutase (MNXR55999_i), EC 5.4.99.9
   UDP-alpha-D-galactose <-> UDP-alpha-D-galactofuranose  (intracellular)
   KEGG R00505

6. UTP:D-Tagatose 6-phosphate 1-phosphotransferase (MNXR59464_i), EC 2.7.1.11
   2 H(+) + D-tagatose 1,6-bisphosphate + UDP <-> UTP (3-) + D-tagatofuranose 6-phosphate(2-)  (intracellular)
   Genes: NAL212_2937
   KEGG R03238

7. ATP:D-tagatose-6-phosphate 1-phosphotransferase (MNXR4173_i), EC 2.7.1.11, 2.7.1.144, 2.7.1.145, 2.7.1.56
   H(+) + D-tagatose 1,6-bisphosphate + ADP <-> ATP + D-tagatofuranose 6-phosphate(2-)  (intracellular)
   Genes: NAL212_2937
   KEGG R03236

8. CTP:D-Tagatose 6-phosphate 1-phosphotransferase (MNXR59463_i), EC 2.7.1.11
   2 H(+) + D-tagatose 1,6-bisphosphate + CDP <-> CTP(3-) + D-tagatofuranose 6-phosphate(2-)  (intracellular)
   Genes: NAL212_2937
   KEGG R03237

9. ITP:D-Tagatose 6-phosphate 1-phosphotransferase (MNXR59465_i), EC 2.7.1.11
   2 H(+) + D-tagatose 1,6-bisphosphate + IDP <-> ITP(3-) + D-tagatofuranose 6-phosphate(2-)  (intracellular)
   Genes: NAL212_2937
   KEGG R03239

10. ATP:alpha-D-glucose 6-phosphotransferase (MNXR14890_i), EC 2.7.1.1, 2.7.1.2
   H(+) + alpha-D-glucose 6-phosphate(2-) + ADP <-> ATP + alpha-D-glucose  (intracellular)
   Genes: NAL212_1341
   KEGG R01786

11. alpha-D-Glucose 6-phosphate phosphohydrolase (MNXR14892_i), EC 3.1.3.9
   H2O + alpha-D-glucose 6-phosphate(2-) <-> phosphate + alpha-D-glucose  (intracellular)
   Genes: NAL212_1341
   KEGG R01788